Transport in an organism or community that the file does not name
Subsystem of body19_livertoy_flat (matthiaskoenig/sbmlsim), a genome-scale metabolic model of an organism or community that the file does not name. It holds 125 reactions.
The model file names no subsystems; reactions are grouped by the subsystem or pathway that their identifiers have in BiGG, VMH, KEGG or MetaCyc, so a group may be only a fragment of its pathway.

reaction | equation | compartment | EC | gene rule | PMID
Flow_ar_ad_glc: inflow adipose glucose | glucose (arterial blood) [arterial blood] => glucose (adipose) [ad blood] | several | - | - | -
Flow_ad_ve_glc: outflow adipose glucose | glucose (adipose) [ad blood] => glucose (venous blood) [venous blood] | several | - | - | -
Flow_ve_lu_glc: inflow lung glucose | glucose (venous blood) [venous blood] => glucose (lung) [lu blood] | several | - | - | -
Flow_lu_ar_glc: outflow lung glucose | glucose (lung) [lu blood] => glucose (arterial blood) [arterial blood] | several | - | - | -
Flow_ar_br_glc: inflow brain glucose | glucose (arterial blood) [arterial blood] => glucose (brain) [br blood] | several | - | - | -
Flow_br_ve_glc: outflow brain glucose | glucose (brain) [br blood] => glucose (venous blood) [venous blood] | several | - | - | -
BR__GLCIM: GLCIM (glc_ext <-> glc) | glucose (brain) [br blood] <=> glucose [br tissue] | several | - | - | -
Flow_ar_gu_glc: inflow gut glucose | glucose (arterial blood) [arterial blood] => glucose (gut) [gu blood] | several | - | - | -
Flow_gu_li_glc: outflow gut glucose | glucose (gut) [gu blood] => glucose (liver) [li blood] | several | - | - | -
Flow_li_ve_glc: outflow liver glucose | glucose (liver) [li blood] => glucose (venous blood) [venous blood] | several | - | - | -
LI__GLCIM: GLCIM (glc_ext <-> glc) | glucose (liver) [li blood] <=> glucose [li tissue] | several | - | - | -
Flow_ar_he_glc: inflow heart glucose | glucose (arterial blood) [arterial blood] => glucose (heart) [he blood] | several | - | - | -
Flow_he_ve_glc: outflow heart glucose | glucose (heart) [he blood] => glucose (venous blood) [venous blood] | several | - | - | -
Flow_ar_ki_glc: inflow kidney glucose | glucose (arterial blood) [arterial blood] => glucose (kidney) [ki blood] | several | - | - | -
Flow_ki_ve_glc: outflow kidney glucose | glucose (kidney) [ki blood] => glucose (venous blood) [venous blood] | several | - | - | -
KI__GLCIM: GLCIM (glc_ext <-> glc) | glucose (kidney) [ki blood] <=> glucose [ki tissue] | several | - | - | -
Flow_ar_li_glc: inflow liver glucose | glucose (arterial blood) [arterial blood] => glucose (liver) [li blood] | several | - | - | -
Flow_ar_mu_glc: inflow muscle glucose | glucose (arterial blood) [arterial blood] => glucose (muscle) [mu blood] | several | - | - | -
Flow_mu_ve_glc: outflow muscle glucose | glucose (muscle) [mu blood] => glucose (venous blood) [venous blood] | several | - | - | -
MU__GLCIM: GLCIM (glc_ext <-> glc) | glucose (muscle) [mu blood] <=> glucose [mu tissue] | several | - | - | -
Flow_ar_pa_glc: inflow pancreas glucose | glucose (arterial blood) [arterial blood] => glucose (pancreas) [pa blood] | several | - | - | -
Flow_pa_li_glc: outflow pancreas glucose | glucose (pancreas) [pa blood] => glucose (liver) [li blood] | several | - | - | -
PA__GLCIM: GLCIM (glc_ext <-> glc) | glucose (pancreas) [pa blood] <=> glucose [pa tissue] | several | - | - | -
Flow_ar_sp_glc: inflow spleen glucose | glucose (arterial blood) [arterial blood] => glucose (spleen) [sp blood] | several | - | - | -
Flow_sp_li_glc: outflow spleen glucose | glucose (spleen) [sp blood] => glucose (liver) [li blood] | several | - | - | -
Flow_ar_re_glc: inflow rest glucose | glucose (arterial blood) [arterial blood] => glucose (rest) [re blood] | several | - | - | -
Flow_re_ve_glc: outflow rest glucose | glucose (rest) [re blood] => glucose (venous blood) [venous blood] | several | - | - | -
AD__GLCIM: GLCIM (glc_ext <-> glc) | glucose (adipose) [ad blood] <=> glucose [ad tissue] | several | - | - | -
Flow_ar_ad_lac: inflow adipose lactate | lactate (arterial blood) [arterial blood] => lactate (adipose) [ad blood] | several | - | - | -
Flow_ad_ve_lac: outflow adipose lactate | lactate (adipose) [ad blood] => lactate (venous blood) [venous blood] | several | - | - | -
Flow_ve_lu_lac: inflow lung lactate | lactate (venous blood) [venous blood] => lactate (lung) [lu blood] | several | - | - | -
Flow_lu_ar_lac: outflow lung lactate | lactate (lung) [lu blood] => lactate (arterial blood) [arterial blood] | several | - | - | -
Flow_ar_br_lac: inflow brain lactate | lactate (arterial blood) [arterial blood] => lactate (brain) [br blood] | several | - | - | -
Flow_br_ve_lac: outflow brain lactate | lactate (brain) [br blood] => lactate (venous blood) [venous blood] | several | - | - | -
BR__LACIM: LACIM (lac_ext <-> lac) | lactate (brain) [br blood] <=> lactate [br tissue] | several | - | - | -
Flow_ar_gu_lac: inflow gut lactate | lactate (arterial blood) [arterial blood] => lactate (gut) [gu blood] | several | - | - | -
Flow_gu_li_lac: outflow gut lactate | lactate (gut) [gu blood] => lactate (liver) [li blood] | several | - | - | -
Flow_li_ve_lac: outflow liver lactate | lactate (liver) [li blood] => lactate (venous blood) [venous blood] | several | - | - | -
LI__LACIM: LACIM (lac_ext <-> lac) | lactate (liver) [li blood] <=> lactate [li tissue] | several | - | - | -
Flow_ar_he_lac: inflow heart lactate | lactate (arterial blood) [arterial blood] => lactate (heart) [he blood] | several | - | - | -
Flow_he_ve_lac: outflow heart lactate | lactate (heart) [he blood] => lactate (venous blood) [venous blood] | several | - | - | -
Flow_ar_ki_lac: inflow kidney lactate | lactate (arterial blood) [arterial blood] => lactate (kidney) [ki blood] | several | - | - | -
Flow_ki_ve_lac: outflow kidney lactate | lactate (kidney) [ki blood] => lactate (venous blood) [venous blood] | several | - | - | -
KI__LACIM: LACIM (lac_ext <-> lac) | lactate (kidney) [ki blood] <=> lactate [ki tissue] | several | - | - | -
Flow_ar_li_lac: inflow liver lactate | lactate (arterial blood) [arterial blood] => lactate (liver) [li blood] | several | - | - | -
Flow_ar_mu_lac: inflow muscle lactate | lactate (arterial blood) [arterial blood] => lactate (muscle) [mu blood] | several | - | - | -
Flow_mu_ve_lac: outflow muscle lactate | lactate (muscle) [mu blood] => lactate (venous blood) [venous blood] | several | - | - | -
MU__LACIM: LACIM (lac_ext <-> lac) | lactate (muscle) [mu blood] <=> lactate [mu tissue] | several | - | - | -
Flow_ar_pa_lac: inflow pancreas lactate | lactate (arterial blood) [arterial blood] => lactate (pancreas) [pa blood] | several | - | - | -
Flow_pa_li_lac: outflow pancreas lactate | lactate (pancreas) [pa blood] => lactate (liver) [li blood] | several | - | - | -
PA__LACIM: LACIM (lac_ext <-> lac) | lactate (pancreas) [pa blood] <=> lactate [pa tissue] | several | - | - | -
Flow_ar_sp_lac: inflow spleen lactate | lactate (arterial blood) [arterial blood] => lactate (spleen) [sp blood] | several | - | - | -
Flow_sp_li_lac: outflow spleen lactate | lactate (spleen) [sp blood] => lactate (liver) [li blood] | several | - | - | -
Flow_ar_re_lac: inflow rest lactate | lactate (arterial blood) [arterial blood] => lactate (rest) [re blood] | several | - | - | -
Flow_re_ve_lac: outflow rest lactate | lactate (rest) [re blood] => lactate (venous blood) [venous blood] | several | - | - | -
AD__LACIM: LACIM (lac_ext <-> lac) | lactate (adipose) [ad blood] <=> lactate [ad tissue] | several | - | - | -
Flow_ar_ad_cpep: inflow adipose c-peptide | c-peptide (arterial blood) [arterial blood] => c-peptide (adipose) [ad blood] | several | - | - | -
Flow_ad_ve_cpep: outflow adipose c-peptide | c-peptide (adipose) [ad blood] => c-peptide (venous blood) [venous blood] | several | - | - | -
Flow_ve_lu_cpep: inflow lung c-peptide | c-peptide (venous blood) [venous blood] => c-peptide (lung) [lu blood] | several | - | - | -
Flow_lu_ar_cpep: outflow lung c-peptide | c-peptide (lung) [lu blood] => c-peptide (arterial blood) [arterial blood] | several | - | - | -
Flow_ar_br_cpep: inflow brain c-peptide | c-peptide (arterial blood) [arterial blood] => c-peptide (brain) [br blood] | several | - | - | -
Flow_br_ve_cpep: outflow brain c-peptide | c-peptide (brain) [br blood] => c-peptide (venous blood) [venous blood] | several | - | - | -
Flow_ar_gu_cpep: inflow gut c-peptide | c-peptide (arterial blood) [arterial blood] => c-peptide (gut) [gu blood] | several | - | - | -
Flow_gu_li_cpep: outflow gut c-peptide | c-peptide (gut) [gu blood] => c-peptide (liver) [li blood] | several | - | - | -
Flow_li_ve_cpep: outflow liver c-peptide | c-peptide (liver) [li blood] => c-peptide (venous blood) [venous blood] | several | - | - | -
Flow_ar_he_cpep: inflow heart c-peptide | c-peptide (arterial blood) [arterial blood] => c-peptide (heart) [he blood] | several | - | - | -
Flow_he_ve_cpep: outflow heart c-peptide | c-peptide (heart) [he blood] => c-peptide (venous blood) [venous blood] | several | - | - | -
Flow_ar_ki_cpep: inflow kidney c-peptide | c-peptide (arterial blood) [arterial blood] => c-peptide (kidney) [ki blood] | several | - | - | -
Flow_ki_ve_cpep: outflow kidney c-peptide | c-peptide (kidney) [ki blood] => c-peptide (venous blood) [venous blood] | several | - | - | -
KI__CPEPIM: CPEPIM (cpep_ext -> cpep) | c-peptide (kidney) [ki blood] <=> c-peptide [ki tissue] | several | - | - | -
KI__CPEPEX: C-peptide excretion (urinary) | c-peptide [ki tissue] => c-peptide (urine) [urine] | several | - | - | -
Flow_ar_li_cpep: inflow liver c-peptide | c-peptide (arterial blood) [arterial blood] => c-peptide (liver) [li blood] | several | - | - | -
Flow_ar_mu_cpep: inflow muscle c-peptide | c-peptide (arterial blood) [arterial blood] => c-peptide (muscle) [mu blood] | several | - | - | -
Flow_mu_ve_cpep: outflow muscle c-peptide | c-peptide (muscle) [mu blood] => c-peptide (venous blood) [venous blood] | several | - | - | -
Flow_ar_pa_cpep: inflow pancreas c-peptide | c-peptide (arterial blood) [arterial blood] => c-peptide (pancreas) [pa blood] | several | - | - | -
Flow_pa_li_cpep: outflow pancreas c-peptide | c-peptide (pancreas) [pa blood] => c-peptide (liver) [li blood] | several | - | - | -
Flow_ar_sp_cpep: inflow spleen c-peptide | c-peptide (arterial blood) [arterial blood] => c-peptide (spleen) [sp blood] | several | - | - | -
Flow_sp_li_cpep: outflow spleen c-peptide | c-peptide (spleen) [sp blood] => c-peptide (liver) [li blood] | several | - | - | -
Flow_ar_re_cpep: inflow rest c-peptide | c-peptide (arterial blood) [arterial blood] => c-peptide (rest) [re blood] | several | - | - | -
Flow_re_ve_cpep: outflow rest c-peptide | c-peptide (rest) [re blood] => c-peptide (venous blood) [venous blood] | several | - | - | -
Flow_ar_ad_ins: inflow adipose insulin | insulin (arterial blood) [arterial blood] => insulin (adipose) [ad blood] | several | - | - | -
Flow_ad_ve_ins: outflow adipose insulin | insulin (adipose) [ad blood] => insulin (venous blood) [venous blood] | several | - | - | -
Flow_ve_lu_ins: inflow lung insulin | insulin (venous blood) [venous blood] => insulin (lung) [lu blood] | several | - | - | -
Flow_lu_ar_ins: outflow lung insulin | insulin (lung) [lu blood] => insulin (arterial blood) [arterial blood] | several | - | - | -
Flow_ar_br_ins: inflow brain insulin | insulin (arterial blood) [arterial blood] => insulin (brain) [br blood] | several | - | - | -
Flow_br_ve_ins: outflow brain insulin | insulin (brain) [br blood] => insulin (venous blood) [venous blood] | several | - | - | -
Flow_ar_gu_ins: inflow gut insulin | insulin (arterial blood) [arterial blood] => insulin (gut) [gu blood] | several | - | - | -
Flow_gu_li_ins: outflow gut insulin | insulin (gut) [gu blood] => insulin (liver) [li blood] | several | - | - | -
Flow_li_ve_ins: outflow liver insulin | insulin (liver) [li blood] => insulin (venous blood) [venous blood] | several | - | - | -
Flow_ar_he_ins: inflow heart insulin | insulin (arterial blood) [arterial blood] => insulin (heart) [he blood] | several | - | - | -
Flow_he_ve_ins: outflow heart insulin | insulin (heart) [he blood] => insulin (venous blood) [venous blood] | several | - | - | -
Flow_ar_ki_ins: inflow kidney insulin | insulin (arterial blood) [arterial blood] => insulin (kidney) [ki blood] | several | - | - | -
Flow_ki_ve_ins: outflow kidney insulin | insulin (kidney) [ki blood] => insulin (venous blood) [venous blood] | several | - | - | -
Flow_ar_li_ins: inflow liver insulin | insulin (arterial blood) [arterial blood] => insulin (liver) [li blood] | several | - | - | -
Flow_ar_mu_ins: inflow muscle insulin | insulin (arterial blood) [arterial blood] => insulin (muscle) [mu blood] | several | - | - | -
Flow_mu_ve_ins: outflow muscle insulin | insulin (muscle) [mu blood] => insulin (venous blood) [venous blood] | several | - | - | -
Flow_ar_pa_ins: inflow pancreas insulin | insulin (arterial blood) [arterial blood] => insulin (pancreas) [pa blood] | several | - | - | -
Flow_pa_li_ins: outflow pancreas insulin | insulin (pancreas) [pa blood] => insulin (liver) [li blood] | several | - | - | -
Flow_ar_sp_ins: inflow spleen insulin | insulin (arterial blood) [arterial blood] => insulin (spleen) [sp blood] | several | - | - | -
Flow_sp_li_ins: outflow spleen insulin | insulin (spleen) [sp blood] => insulin (liver) [li blood] | several | - | - | -
Flow_ar_re_ins: inflow rest insulin | insulin (arterial blood) [arterial blood] => insulin (rest) [re blood] | several | - | - | -
Flow_re_ve_ins: outflow rest insulin | insulin (rest) [re blood] => insulin (venous blood) [venous blood] | several | - | - | -
Flow_ar_ad_som: inflow adipose somatostatin | somatostatin (arterial blood) [arterial blood] => somatostatin (adipose) [ad blood] | several | - | - | -
Flow_ad_ve_som: outflow adipose somatostatin | somatostatin (adipose) [ad blood] => somatostatin (venous blood) [venous blood] | several | - | - | -
Flow_ve_lu_som: inflow lung somatostatin | somatostatin (venous blood) [venous blood] => somatostatin (lung) [lu blood] | several | - | - | -
Flow_lu_ar_som: outflow lung somatostatin | somatostatin (lung) [lu blood] => somatostatin (arterial blood) [arterial blood] | several | - | - | -
Flow_ar_br_som: inflow brain somatostatin | somatostatin (arterial blood) [arterial blood] => somatostatin (brain) [br blood] | several | - | - | -
Flow_br_ve_som: outflow brain somatostatin | somatostatin (brain) [br blood] => somatostatin (venous blood) [venous blood] | several | - | - | -
Flow_ar_gu_som: inflow gut somatostatin | somatostatin (arterial blood) [arterial blood] => somatostatin (gut) [gu blood] | several | - | - | -
Flow_gu_li_som: outflow gut somatostatin | somatostatin (gut) [gu blood] => somatostatin (liver) [li blood] | several | - | - | -
Flow_li_ve_som: outflow liver somatostatin | somatostatin (liver) [li blood] => somatostatin (venous blood) [venous blood] | several | - | - | -
Flow_ar_he_som: inflow heart somatostatin | somatostatin (arterial blood) [arterial blood] => somatostatin (heart) [he blood] | several | - | - | -
Flow_he_ve_som: outflow heart somatostatin | somatostatin (heart) [he blood] => somatostatin (venous blood) [venous blood] | several | - | - | -
Flow_ar_ki_som: inflow kidney somatostatin | somatostatin (arterial blood) [arterial blood] => somatostatin (kidney) [ki blood] | several | - | - | -
Flow_ki_ve_som: outflow kidney somatostatin | somatostatin (kidney) [ki blood] => somatostatin (venous blood) [venous blood] | several | - | - | -
KI__SOMCL: SOMCL (som_ext -> som_urine) | somatostatin (kidney) [ki blood] => somatostatin (urine) [urine] | several | - | - | -
Flow_ar_li_som: inflow liver somatostatin | somatostatin (arterial blood) [arterial blood] => somatostatin (liver) [li blood] | several | - | - | -
Flow_ar_mu_som: inflow muscle somatostatin | somatostatin (arterial blood) [arterial blood] => somatostatin (muscle) [mu blood] | several | - | - | -
Flow_mu_ve_som: outflow muscle somatostatin | somatostatin (muscle) [mu blood] => somatostatin (venous blood) [venous blood] | several | - | - | -
Flow_ar_pa_som: inflow pancreas somatostatin | somatostatin (arterial blood) [arterial blood] => somatostatin (pancreas) [pa blood] | several | - | - | -
Flow_pa_li_som: outflow pancreas somatostatin | somatostatin (pancreas) [pa blood] => somatostatin (liver) [li blood] | several | - | - | -
Flow_ar_sp_som: inflow spleen somatostatin | somatostatin (arterial blood) [arterial blood] => somatostatin (spleen) [sp blood] | several | - | - | -
Flow_sp_li_som: outflow spleen somatostatin | somatostatin (spleen) [sp blood] => somatostatin (liver) [li blood] | several | - | - | -
Flow_ar_re_som: inflow rest somatostatin | somatostatin (arterial blood) [arterial blood] => somatostatin (rest) [re blood] | several | - | - | -
Flow_re_ve_som: outflow rest somatostatin | somatostatin (rest) [re blood] => somatostatin (venous blood) [venous blood] | several | - | - | -